One subsystem of AGORA2 Salmonella enterica subsp enterica serovar Pomona str ATCC 10729, a genome-scale metabolic model of Salmonella enterica subsp enterica serovar Pomona str ATCC 10729, version 2.01: 3 reactions and 2 genes.

1. 6, 7-Dihydropteridine Reductase, EC 1.5.1.34
   6,7-dihydrobiopterin + H+ + NADH => NAD+ + 5,6,7,8-tetrahydrobiopterin  (cytosol)
   Genes: SEEPO729_RS15935
   MetaNetX MNXR97436

2. GTP Cyclohydrolase I, EC 3.5.4.16
   GTP + H2O => 7,8-dihydroneopterin 3-triphosphate(4-) + Formate + H+  (cytosol)
   Genes: 941188.3.2255_1.peg
   Rhea 17476; KEGG R00424; MetaNetX MNXR100453

3. NADPH:6, 7-Dihydropteridine Oxidoreductase Ec:1.5.1.34
   6,7-dihydrobiopterin + H+ + NADPH => NADP+ + 5,6,7,8-tetrahydrobiopterin  (cytosol)
   Genes: SEEPO729_RS15935
   MetaNetX MNXR105334

Genes: SEEPO729_RS15935, 941188.3.2255_1.peg

Subsystem: Tetrahydrobiopterin metabolism